P2_A11 (Mvgnu/glyclact): Transport, Inner Membrane (part 1 of 3)
Organism: an organism or community that the file does not name
364 reactions and 275 genes.
The model file names no subsystems; reactions are grouped by the subsystem or pathway that their identifiers have in BiGG, VMH, KEGG or MetaCyc, so a group may be only a fragment of its pathway.

- 1,2-Diacyl-sn-glycerol (ditetradecanoyl, n-C14:0) [periplasm] => 1,2-Diacyl-sn-glycerol (ditetradecanoyl, n-C14:0) [cytosol]. 1,2 diacylglycerol transport via flipping (periplasm to cytoplasm, n-C14:0), no gene assigned. MetaNetX MNXR94676.
- 1,2-Diacyl-sn-glycerol (dihexadecanoyl, n-C16:0) [periplasm] => 1,2-Diacyl-sn-glycerol (dihexadecanoyl, n-C16:0) [cytosol]. 1,2 diacylglycerol transport via flipping (periplasm to cytoplasm, n-C16:0), no gene assigned. MetaNetX MNXR94678.
- 1,2-Diacyl-sn-glycerol (dioctadecanoyl, n-C18:0) [periplasm] => 1,2-Diacyl-sn-glycerol (dioctadecanoyl, n-C18:0) [cytosol]. 1,2 diacylglycerol transport via flipping (periplasm to cytoplasm, n-C18:0), no gene assigned. MetaNetX MNXR94680.
- 1,2-Diacyl-sn-glycerol (dioctadec-11-enoyl, n-C18:1) [periplasm] => 1,2-Diacyl-sn-glycerol (dioctadec-11-enoyl, n-C18:1) [cytosol]. 1,2 diacylglycerol transport via flipping (periplasm to cytoplasm, n-C18:1), no gene assigned. MetaNetX MNXR94681.
- (R)-Propane-1,2-diol [periplasm] <=> (R)-Propane-1,2-diol [cytosol]. (R)-Propane-1,2-diol facilitated transport (periplasm), no gene assigned. MetaNetX MNXR94683.
- (S)-Propane-1,2-diol [periplasm] <=> (S)-Propane-1,2-diol [cytosol]. (S)-Propane-1,2-diol facilitated transport (periplasm), no gene assigned. MetaNetX MNXR94684.
- 1,4-alpha-D-glucan [periplasm] + ATP [cytosol] + H2O [cytosol] => 1,4-alpha-D-glucan [cytosol] + ADP [cytosol] + H+ [cytosol] + Phosphate [cytosol]. 1,4-alpha-D-glucan transport via ABC system (periplasm), encoded by (BBACCPMK_00600 and BBACCPMK_02997 and BBACCPMK_02999) or (BBACCPMK_02996 and BBACCPMK_02997 and BBACCPMK_02998 and BBACCPMK_02999). MetaNetX MNXR94693.
- 2,3-diaminopropionate [periplasm] + H+ [periplasm] => 2,3-diaminopropionate [cytosol] + H+ [cytosol]. 2,3-diaminopropionate transport in via proton symport, no gene assigned. MetaNetX MNXR94727.
- 2,5-diketo-D-gluconate [periplasm] + H+ [periplasm] => 2,5-diketo-D-gluconate [cytosol] + H+ [cytosol]. 2 5 diketo D gluconate transport via proton symport  reversible  periplasm, no gene assigned.
- 2-dodecanoyl-sn-glycerol 3-phosphate [periplasm] => 2-dodecanoyl-sn-glycerol 3-phosphate [cytosol]. 2-Acyl-sn-glycero-3-phosphatidate (n-C12:0) transporter via facilitated diffusion (periplasm), no gene assigned. MetaNetX MNXR94743.
- 2-tetradec-7-enoyl-sn-glycerol 3-phosphate [periplasm] => 2-tetradec-7-enoyl-sn-glycerol 3-phosphate [cytosol]. 2-Acyl-sn-glycero-3-phosphatidate (n-C14:1) transporter via facilitated diffusion (periplasm), no gene assigned. MetaNetX MNXR94745.
- 2-hexadec-9-enoyl-sn-glycerol 3-phosphate [periplasm] => 2-hexadec-9-enoyl-sn-glycerol 3-phosphate [cytosol]. 2-Acyl-sn-glycero-3-phosphatidate (n-C16:1) transporter via facilitated diffusion (periplasm), no gene assigned. MetaNetX MNXR94747.
- 2-Acyl-sn-glycero-3-phosphoethanolamine (n-C12:0) [periplasm] => 2-Acyl-sn-glycero-3-phosphoethanolamine (n-C12:0) [cytosol]. 2-Acyl-sn-glycero-3-phosphoethanolamine (n-C12:0) transporter via facilitated diffusion (periplasm), no gene assigned. MetaNetX MNXR94750.
- 2-Acyl-sn-glycero-3-phosphoethanolamine (n-C14:0) [periplasm] => 2-Acyl-sn-glycero-3-phosphoethanolamine (n-C14:0) [cytosol]. 2-Acyl-sn-glycero-3-phosphoethanolamine (n-C14:0) transporter via facilitated diffusion (periplasm), no gene assigned. MetaNetX MNXR94751.
- 2-Acyl-sn-glycero-3-phosphoethanolamine (n-C14:1) [periplasm] => 2-Acyl-sn-glycero-3-phosphoethanolamine (n-C14:1) [cytosol]. 2-Acyl-sn-glycero-3-phosphoethanolamine (n-C14:1) transporter via facilitated diffusion (periplasm), no gene assigned. MetaNetX MNXR94752.
- 2-Acyl-sn-glycero-3-phosphoethanolamine (n-C16:0) [periplasm] => 2-Acyl-sn-glycero-3-phosphoethanolamine (n-C16:0) [cytosol]. 2-Acyl-sn-glycero-3-phosphoethanolamine (n-C16:0) transporter via facilitated diffusion (periplasm), no gene assigned. MetaNetX MNXR94753.
- 2-Acyl-sn-glycero-3-phosphoethanolamine (n-C16:1) [periplasm] => 2-Acyl-sn-glycero-3-phosphoethanolamine (n-C16:1) [cytosol]. 2-Acyl-sn-glycero-3-phosphoethanolamine (n-C16:1) transporter via facilitated diffusion (periplasm), no gene assigned. MetaNetX MNXR94754.
- 2-Acyl-sn-glycero-3-phosphoethanolamine (n-C18:0) [periplasm] => 2-Acyl-sn-glycero-3-phosphoethanolamine (n-C18:0) [cytosol]. 2-Acyl-sn-glycero-3-phosphoethanolamine (n-C18:0) transporter via facilitated diffusion (periplasm), no gene assigned. MetaNetX MNXR94755.
- 2-Acyl-sn-glycero-3-phosphoethanolamine (n-C18:1) [periplasm] => 2-Acyl-sn-glycero-3-phosphoethanolamine (n-C18:1) [cytosol]. 2-Acyl-sn-glycero-3-phosphoethanolamine (n-C18:1) transporter via facilitated diffusion (periplasm), no gene assigned. MetaNetX MNXR94756.
- 2-Acyl-sn-glycero-3-phosphoglycerol (n-C12:0) [periplasm] => 2-Acyl-sn-glycero-3-phosphoglycerol (n-C12:0) [cytosol]. 2-Acyl-sn-glycero-3-phosphoglycerol (n-C12:0) transporter via facilitated diffusion (periplasm), no gene assigned. MetaNetX MNXR94764.
- 2-Acyl-sn-glycero-3-phosphoglycerol (n-C14:1) [periplasm] => 2-Acyl-sn-glycero-3-phosphoglycerol (n-C14:1) [cytosol]. 2-Acyl-sn-glycero-3-phosphoglycerol (n-C14:1) transporter via facilitated diffusion (periplasm), no gene assigned. MetaNetX MNXR94766.
- 2-Acyl-sn-glycero-3-phosphoglycerol (n-C16:0) [periplasm] => 2-Acyl-sn-glycero-3-phosphoglycerol (n-C16:0) [cytosol]. 2-Acyl-sn-glycero-3-phosphoglycerol (n-C16:0) transporter via facilitated diffusion (periplasm), no gene assigned. MetaNetX MNXR94767.
- 2-Acyl-sn-glycero-3-phosphoglycerol (n-C16:1) [periplasm] => 2-Acyl-sn-glycero-3-phosphoglycerol (n-C16:1) [cytosol]. 2-Acyl-sn-glycero-3-phosphoglycerol (n-C16:1) transporter via facilitated diffusion (periplasm), no gene assigned. MetaNetX MNXR94768.
- 2-Acyl-sn-glycero-3-phosphoglycerol (n-C18:1) [periplasm] => 2-Acyl-sn-glycero-3-phosphoglycerol (n-C18:1) [cytosol]. 2-Acyl-sn-glycero-3-phosphoglycerol (n-C18:1) transporter via facilitated diffusion (periplasm), no gene assigned. MetaNetX MNXR94770.
- 2-Dehydro-D-gluconate [periplasm] + H+ [periplasm] => 2-Dehydro-D-gluconate [cytosol] + H+ [cytosol]. 2 ketogluconate transporter, encoded by BBACCPMK_01294. MetaNetX MNXR94790.
- 2-Oxobutanoate [periplasm] + H+ [periplasm] => 2-Oxobutanoate [cytosol] + H+ [cytosol]. 2-oxobutanoate transport out via proton symport (periplasm), no gene assigned. MetaNetX MNXR94813.
- D-Glycerate 2-phosphate [periplasm] + Phosphate [cytosol] => D-Glycerate 2-phosphate [cytosol] + Phosphate [periplasm]. D Glycerate 2 phosphate phosphate antiporter periplasm, no gene assigned. MetaNetX MNXR94825.
- 3-Phospho-D-glycerate [periplasm] + Phosphate [cytosol] => 3-Phospho-D-glycerate [cytosol] + Phosphate [periplasm]. 3 Phospho D glycerate phosphate antiporter periplasm, no gene assigned. MetaNetX MNXR94972.
- 3,4-Dihydroxybenzoate [periplasm] + H+ [periplasm] => 3,4-Dihydroxybenzoate [cytosol] + H+ [cytosol]. 3,4DHBZ1t LPAREN pp RPAREN, encoded by BBACCPMK_01321. MetaNetX MNXR94984.
- 4-Hydroxyphenylacetate [periplasm] + H+ [periplasm] => 4-Hydroxyphenylacetate [cytosol] + H+ [cytosol]. 4 hydroxyphenylacetate transport in via proton symport periplasm, encoded by BBACCPMK_00725 or BBACCPMK_02633. MetaNetX MNXR95020.
- 4 Hydroxyphenylacetic acid C8H8O3 [periplasm] + H+ [periplasm] => 4 Hydroxyphenylacetic acid C8H8O3 [cytosol] + H+ [cytosol]. 4 hydroxyphenylacetate transport in via proton symport periplasm, encoded by BBACCPMK_00725. MetaNetX MNXR137948.
- 4-Hydroxy-L-threonine [periplasm] + H+ [periplasm] => 4-Hydroxy-L-threonine [cytosol] + H+ [cytosol]. 4-hydroxy-L-threonine transport, encoded by BBACCPMK_01472. MetaNetX MNXR95026.
- 5-Dehydro-D-gluconate [periplasm] + H+ [periplasm] => 5-Dehydro-D-gluconate [cytosol] + H+ [cytosol]. 5-Dehydro-D-gluconate transport via proton symport, reversible (periplasm), no gene assigned. Rhea 28819, 28820; MetaNetX MNXR95066.
- 5-Methylthio-D-ribose [periplasm] + H+ [periplasm] => 5-Methylthio-D-ribose [cytosol] + H+ [cytosol]. 5-Methylthio-D-ribose transport via proton symport (periplasm), no gene assigned. MetaNetX MNXR95090.
- Acetoacetate [periplasm] + H+ [periplasm] => Acetoacetate [cytosol] + H+ [cytosol]. Acetoacetate transport via proton symport  (periplasm), no gene assigned. MetaNetX MNXR95207.
- Acetaldehyde [periplasm] <=> Acetaldehyde [cytosol]. Acetaldehyde reversible transport (periplasm), spontaneous (no gene). MetaNetX MNXR95212.
- N-Acetylneuraminate [periplasm] + H+ [periplasm] => N-Acetylneuraminate [cytosol] + H+ [cytosol]. N-acetylneuraminate proton symport (periplasm), encoded by BBACCPMK_00737. Rhea 28987, 28988; MetaNetX MNXR95291.
- Cis-Aconitate [periplasm] => Cis-Aconitate [cytosol]. Cisaconitate transport periplasm, no gene assigned. MetaNetX MNXR95381.
- O-Acetyl-L-serine [cytosol] => O-Acetyl-L-serine [periplasm]. O-Acetyl-L-serine export via facilitated transport, encoded by BBACCPMK_00960 or BBACCPMK_02887 or BBACCPMK_03600. Rhea 29659, 29660; MetaNetX MNXR95416.
- Acetate [periplasm] + H+ [periplasm] => Acetate [cytosol] + H+ [cytosol]. Acetate reversible transport via proton symport (periplasm), encoded by BBACCPMK_00108. MetaNetX MNXR95429.
- Acetate [periplasm] + Sodium [periplasm] => Acetate [cytosol] + Sodium [cytosol]. Na+/Acetate symport (periplasm), encoded by BBACCPMK_01834. MetaNetX MNXR95430.
- Adenine [periplasm] + H+ [periplasm] => Adenine [cytosol] + H+ [cytosol]. Adenine transport via proton symport (reversible) (periplasm), encoded by BBACCPMK_01222 or BBACCPMK_02187 or BBACCPMK_02587. Rhea 28719, 28720; MetaNetX MNXR95446.
- Adenosine [periplasm] + H+ [periplasm] => Adenosine [cytosol] + H+ [cytosol]. Adenosine transport in via proton symport (periplasm), encoded by BBACCPMK_02419. Rhea 29987, 29988; MetaNetX MNXR95461.
- 2-Aminoethylphosphonate [periplasm] + ATP [cytosol] + H2O [cytosol] => 2-Aminoethylphosphonate [cytosol] + ADP [cytosol] + H+ [cytosol] + Phosphate [cytosol]. AEP transport via ABC system periplasm, encoded by BBACCPMK_01482 or BBACCPMK_01809 or (BBACCPMK_01955 and BBACCPMK_01956 and BBACCPMK_01957 and BBACCPMK_01958). Rhea 32775, 32776; MetaNetX MNXR95498.
- Silver [periplasm] => Silver [cytosol]. Copper transport in via permease  no H, no gene assigned.
- (2R,4S)-2-methyl-2,3,3,4-tetrahydroxytetrahydrofuran [cytosol] => (2R,4S)-2-methyl-2,3,3,4-tetrahydroxytetrahydrofuran [periplasm]. Quorum signal AI-2 exporter, encoded by BBACCPMK_00912.
- 2-Oxoglutarate [periplasm] + H+ [periplasm] => 2-Oxoglutarate [cytosol] + H+ [cytosol]. 2-oxoglutarate reversible transport via symport (periplasm), encoded by BBACCPMK_01066. Rhea 29011, 29012; MetaNetX MNXR95661.
- D-Alanyl-D-alanine [periplasm] + ATP [cytosol] + H2O [cytosol] => ADP [cytosol] + D-Alanyl-D-alanine [cytosol] + H+ [cytosol] + Phosphate [cytosol]. D-alanyl-D-alanine (DalaDala) transport via ABC system (periplasm), encoded by (BBACCPMK_01332 and BBACCPMK_01334 and BBACCPMK_01335 and BBACCPMK_01336) or (BBACCPMK_02574 and BBACCPMK_02575 and BBACCPMK_02576 and BBACCPMK_02842) or (BBACCPMK_02574 and BBACCPMK_02575 and BBACCPMK_02842 and BBACCPMK_02846) or (BBACCPMK_02575 and BBACCPMK_02830 and BBACCPMK_02843 and BBACCPMK_02845) or (BBACCPMK_00624 and BBACCPMK_02575 and BBACCPMK_02830 and BBACCPMK_02843 and BBACCPMK_02845) or (BBACCPMK_01332 and BBACCPMK_01333 and BBACCPMK_01334 and BBACCPMK_01335 and BBACCPMK_01336) or (BBACCPMK_02574 and BBACCPMK_02575 and BBACCPMK_02576 and BBACCPMK_02842 and BBACCPMK_02846). MetaNetX MNXR95677.
- Allantoin [periplasm] + H+ [periplasm] => Allantoin [cytosol] + H+ [cytosol]. Allantoin transport in via proton symport (periplasm), no gene assigned. MetaNetX MNXR95770.
- D-Allose [periplasm] + ATP [cytosol] + H2O [cytosol] => ADP [cytosol] + D-Allose [cytosol] + H+ [cytosol] + Phosphate [cytosol]. D-allose transport via ABC system (periplasm), no gene assigned. MetaNetX MNXR95775.
- L-Asparagine [periplasm] + H+ [periplasm] => L-Asparagine [cytosol] + H+ [cytosol]. L-asparagine reversible transport via proton symport (periplasm), encoded by BBACCPMK_02537. MetaNetX MNXR96066.
- Arsenite [cytosol] + ATP [cytosol] + H2O [cytosol] => ADP [cytosol] + Arsenite [periplasm] + H+ [cytosol] + Phosphate [cytosol]. Arsenite efflux via ATP hydrolysis (periplasm) (EC 3.6.3.16), encoded by BBACCPMK_03358. Rhea 11348, 11349; MetaNetX MNXR96072.
- Arsenate [periplasm] + H+ [periplasm] => Arsenate [cytosol] + H+ [cytosol]. Arsenate reversible transport via symport (periplasm), no gene assigned. MetaNetX MNXR96074.
- L-Aspartate [periplasm] + ATP [cytosol] + H2O [cytosol] => ADP [cytosol] + L-Aspartate [cytosol] + H+ [cytosol] + Phosphate [cytosol]. L-aspartate transport via ABC system (periplasm) (EC 3.6.3.21), encoded by BBACCPMK_02492 or BBACCPMK_02493 or (BBACCPMK_03083 and BBACCPMK_03084 and BBACCPMK_03085) or (BBACCPMK_03083 and BBACCPMK_03084 and BBACCPMK_03085 and BBACCPMK_03087). Rhea 29039, 29040; MetaNetX MNXR96103.
- L-Aspartate [periplasm] + Succinate [cytosol] <=> L-Aspartate [cytosol] + Succinate [periplasm]. Succinate:aspartate antiporter (periplasm), encoded by BBACCPMK_03059. Rhea 29343, 29344; MetaNetX MNXR104611.
- 2 H+ [periplasm] + Succinate [periplasm] => 2 H+ [cytosol] + Succinate [cytosol]. Succinate transport via proton symport (2 H) (periplasm), encoded by BBACCPMK_00108 or BBACCPMK_00762. Rhea 29303, 29304; MetaNetX MNXR104620.
- Fumarate [periplasm] + Succinate [cytosol] <=> Fumarate [cytosol] + Succinate [periplasm]. Succinate:fumarate antiporter (periplasm), encoded by BBACCPMK_01783 or BBACCPMK_03059. Rhea 29323, 29324; MetaNetX MNXR104633.
- 3 H+ [periplasm] + Succinate [periplasm] => 3 H+ [cytosol] + Succinate [cytosol]. Succintate transport via proton symport (3 H) (periplasm), encoded by BBACCPMK_01783. MetaNetX MNXR104621.
- L-Malate [periplasm] + Succinate [cytosol] <=> L-Malate [cytosol] + Succinate [periplasm]. Succinate:malate antiporter (periplasm), encoded by BBACCPMK_03059. Rhea 29327, 29328; MetaNetX MNXR97456.
- L-Aspartate [periplasm] + 2 H+ [periplasm] => L-Aspartate [cytosol] + 2 H+ [cytosol]. Aspartate transport via proton symport (2 H) (periplasm), encoded by BBACCPMK_00762. Rhea 29287, 29288; MetaNetX MNXR96104.
- L-Aspartate [periplasm] + 3 H+ [periplasm] => L-Aspartate [cytosol] + 3 H+ [cytosol]. L-asparate transport via proton symport (3 H) (periplasm), encoded by BBACCPMK_01783. MetaNetX MNXR96105.
- L-Aspartate [periplasm] + H+ [periplasm] => L-Aspartate [cytosol] + H+ [cytosol]. L-aspartate transport in via proton symport (periplasm), encoded by BBACCPMK_01831. MetaNetX MNXR96106.
- Beta-Alanine [periplasm] + H+ [periplasm] => Beta-Alanine [cytosol] + H+ [cytosol]. Beta-alanine transport in via proton symport (periplasm), encoded by BBACCPMK_01709 or BBACCPMK_02884. Rhea 29459, 29460; MetaNetX MNXR96212.
- Biotin [periplasm] + H+ [periplasm] => Biotin [cytosol] + H+ [cytosol]. Biotin transport via proton symport (periplasm), no gene assigned. MetaNetX MNXR96334.
- Butanol [periplasm] + H+ [periplasm] => Butanol [cytosol] + H+ [cytosol]. Butanol transport via proton symport (periplasm), no gene assigned. MetaNetX MNXR96339.
- ATP [cytosol] + Butanesulfonate [periplasm] + H2O [cytosol] => ADP [cytosol] + Butanesulfonate [cytosol] + H+ [cytosol] + Phosphate [cytosol]. Butanesulfonate transport via ABC system (periplasm), encoded by BBACCPMK_00714 and BBACCPMK_00715 and BBACCPMK_00716. MetaNetX MNXR96350.
- Butyrate (n-C4:0) [periplasm] + Sodium [periplasm] => Butyrate (n-C4:0) [cytosol] + Sodium [cytosol]. Butyrate transport via sodium symport (periplasm), no gene assigned. MetaNetX MNXR96354.
- Benzyl alcohol [periplasm] + H+ [periplasm] => Benzyl alcohol [cytosol] + H+ [cytosol]. Benzyl alcohol transport in via proton symport (periplasm), no gene assigned. MetaNetX MNXR96360.
- Benzaldehyde [periplasm] + H+ [periplasm] => Benzaldehyde [cytosol] + H+ [cytosol]. Benzaldehyde transport in via proton symport (periplasm), no gene assigned. MetaNetX MNXR96363.
- Benzoate [periplasm] + 2 H+ [periplasm] => Benzoate [cytosol] + 2 H+ [cytosol]. Benzoate transport in via proton symport  2H, no gene assigned.
- Cadmium [cytosol] + H+ [periplasm] + Potassium [periplasm] => Cadmium [periplasm] + H+ [cytosol] + Potassium [cytosol]. Cadmium (Cd+2) transport out via proton antiport (periplasm), encoded by BBACCPMK_02465. MetaNetX MNXR96498.
- ATP [cytosol] + Cys Gly [periplasm] + H2O [cytosol] => ADP [cytosol] + Cys Gly [cytosol] + H+ [cytosol] + Phosphate [cytosol]. L-Cysteinylglycine (Cys-Gly) transport via ABC system (periplasm), encoded by (BBACCPMK_01332 and BBACCPMK_01334 and BBACCPMK_01335 and BBACCPMK_01336) or (BBACCPMK_02575 and BBACCPMK_02830 and BBACCPMK_02843 and BBACCPMK_02845) or (BBACCPMK_00624 and BBACCPMK_02575 and BBACCPMK_02830 and BBACCPMK_02843 and BBACCPMK_02845) or (BBACCPMK_01332 and BBACCPMK_01333 and BBACCPMK_01334 and BBACCPMK_01335 and BBACCPMK_01336). MetaNetX MNXR96656.
- Citrate [cytosol] + H+ [periplasm] => Citrate [periplasm] + H+ [cytosol]. Citrate transport out via proton antiport (periplasm), no gene assigned. MetaNetX MNXR96747.
- Chloramphenicol [periplasm] => Chloramphenicol [cytosol]. Chloramphenicol transport via diffusion  periplasm to cytosol, no gene assigned.
- CO2 [periplasm] <=> CO2 [cytosol]. CO2 transporter via diffusion (periplasm), spontaneous (no gene). MetaNetX MNXR96810.
- Co2+ [cytosol] + H+ [periplasm] + Potassium [periplasm] => Co2+ [periplasm] + H+ [cytosol] + Potassium [cytosol]. Cobalt transport out via proton antiporter (periplasm), encoded by BBACCPMK_02465. MetaNetX MNXR96822.
- ATP [cytosol] + L-Carnitine [periplasm] + H2O [cytosol] => ADP [cytosol] + L-Carnitine [cytosol] + H+ [cytosol] + Phosphate [cytosol]. L-carnitine transport via ABC system (periplasm), encoded by BBACCPMK_02648 or (BBACCPMK_03510 and BBACCPMK_03511 and BBACCPMK_03512). Rhea 38719, 38720; MetaNetX MNXR96905.
- L-Carnitine [periplasm] + H+ [periplasm] => L-Carnitine [cytosol] + H+ [cytosol]. L-carnitine outward transport (H+ antiport), encoded by BBACCPMK_00106 or BBACCPMK_01804. MetaNetX MNXR96907.
- L-Carnitine [periplasm] + Gamma-butyrobetaine [cytosol] => L-Carnitine [cytosol] + Gamma-butyrobetaine [periplasm]. Carnitine/butyrobetaine antiporter (periplasm), no gene assigned. Rhea 29427, 29428; MetaNetX MNXR96908.
- ATP [cytosol] + Chromate [periplasm] + H2O [cytosol] => ADP [cytosol] + Chromate [cytosol] + H+ [cytosol] + Phosphate [cytosol]. Chromate transport via ABC system (periplasm), no gene assigned. MetaNetX MNXR96912.
- Cytosine [periplasm] + H+ [periplasm] => Cytosine [cytosol] + H+ [cytosol]. Cytosine transport in via proton symport (periplasm), no gene assigned. Rhea 29935, 29936; MetaNetX MNXR96929.
- ATP [cytosol] + Crotonobetaine [periplasm] + H2O [cytosol] => ADP [cytosol] + Crotonobetaine [cytosol] + H+ [cytosol] + Phosphate [cytosol]. Crotonobetaine transport via ABC system (periplasm), encoded by BBACCPMK_02648 or (BBACCPMK_03510 and BBACCPMK_03511 and BBACCPMK_03512). MetaNetX MNXR96938.
- Crotonobetaine [periplasm] + H+ [periplasm] <=> Crotonobetaine [cytosol] + H+ [cytosol]. Cronobetaine outward transport (H+ antiport), encoded by BBACCPMK_00106 or BBACCPMK_01804. MetaNetX MNXR96939.
- ATP [cytosol] + Copper [periplasm] + H2O [cytosol] => ADP [cytosol] + Copper [cytosol] + H+ [cytosol] + Phosphate [cytosol]. Copper transport via ABC system (periplasm) (EC 3.6.3.4), encoded by BBACCPMK_00087 or BBACCPMK_03154. Rhea 10376, 10377; MetaNetX MNXR96952.
- Hydrogen cyanide [periplasm] + H+ [periplasm] => Hydrogen cyanide [cytosol] + H+ [cytosol]. Cyanate transport via proton symport  periplasm, no gene assigned.
- ATP [cytosol] + D-Cysteine [periplasm] + H2O [cytosol] => ADP [cytosol] + D-Cysteine [cytosol] + H+ [cytosol] + Phosphate [cytosol]. D-cysteine uptake via ABC system (periplasm), no gene assigned. MetaNetX MNXR96996.
- Cytidine [periplasm] + H+ [periplasm] => Cytidine [cytosol] + H+ [cytosol]. Cytidine transport in via proton symport (periplasm), encoded by BBACCPMK_02419. Rhea 29983, 29984; MetaNetX MNXR97044.
- Deoxyadenosine [periplasm] + H+ [periplasm] => Deoxyadenosine [cytosol] + H+ [cytosol]. Deoxyadenosine transport in via proton symport (periplasm), encoded by BBACCPMK_02419. Rhea 29979, 29980; MetaNetX MNXR97080.
- D-Alanine [periplasm] + ATP [cytosol] + H2O [cytosol] => ADP [cytosol] + D-Alanine [cytosol] + H+ [cytosol] + Phosphate [cytosol]. D-alanine transport via ABC peptide transporter, encoded by BBACCPMK_02114 and BBACCPMK_02115 and BBACCPMK_02116 and BBACCPMK_02117 and BBACCPMK_02118.
- D-Alanine [periplasm] + H+ [periplasm] => D-Alanine [cytosol] + H+ [cytosol]. D-alanine transport in via proton symport (periplasm), encoded by BBACCPMK_01709 or BBACCPMK_02884. Rhea 28903, 28904; MetaNetX MNXR97135.
- Meso-2,6-Diaminoheptanedioate [periplasm] + ATP [cytosol] + H2O [cytosol] => Meso-2,6-Diaminoheptanedioate [cytosol] + ADP [cytosol] + H+ [cytosol] + Phosphate [cytosol]. M-diaminopimelic acid ABC transport (periplasm), encoded by BBACCPMK_02098. MetaNetX MNXR97146.
- Deoxycytidine [periplasm] + H+ [periplasm] => Deoxycytidine [cytosol] + H+ [cytosol]. Deoxycytidine transport in via proton symport (periplasm), encoded by BBACCPMK_02419. Rhea 29975, 29976; MetaNetX MNXR97209.
- 2-Dehydro-3-deoxy-D-gluconate [periplasm] + H+ [periplasm] => 2-Dehydro-3-deoxy-D-gluconate [cytosol] + H+ [cytosol]. 2-dehydro-3-deoxy-D-gluconate transport via proton symport, reversible (periplasm), no gene assigned. Rhea 29943, 29944; MetaNetX MNXR138207.
- Deoxyguanosine [periplasm] + H+ [periplasm] => Deoxyguanosine [cytosol] + H+ [cytosol]. Deoxyguanosine transport in via proton symport (periplasm), encoded by BBACCPMK_02419. MetaNetX MNXR97325.
- Dihydroxyacetone [periplasm] <=> Dihydroxyacetone [cytosol]. Dihydroxyacetone transport via facilitated diffusion (periplasm), no gene assigned. MetaNetX MNXR97367.
- Deoxyinosine [periplasm] + H+ [periplasm] => Deoxyinosine [cytosol] + H+ [cytosol]. Deoxyinosine transport in via proton symport (periplasm), encoded by BBACCPMK_02419. Rhea 29971, 29972; MetaNetX MNXR97465.
- Deoxyribose [periplasm] + H+ [periplasm] => Deoxyribose [cytosol] + H+ [cytosol]. Deoxy D ribose transport via proton symport periplasm, no gene assigned. MetaNetX MNXR97784.
- H+ [periplasm] + D-Serine [periplasm] => H+ [cytosol] + D-Serine [cytosol]. D-serine transport in via proton symport (periplasm), encoded by BBACCPMK_01709 or BBACCPMK_02884. MetaNetX MNXR97798.
- Deoxyuridine [periplasm] + H+ [periplasm] => Deoxyuridine [cytosol] + H+ [cytosol]. Deoxyuridine transport in via proton symport (periplasm), encoded by BBACCPMK_02419. Rhea 29967, 29968; MetaNetX MNXR97820.
- 1-deoxy-D-xylulose [periplasm] + H+ [periplasm] => 1-deoxy-D-xylulose [cytosol] + H+ [cytosol]. 1-deoxy-d-xyluose transport, no gene assigned. MetaNetX MNXR97834.
- H+ [periplasm] + D-Lactate [periplasm] <=> H+ [cytosol] + D-Lactate [cytosol]. D-lactate transport via proton symport (periplasm), encoded by BBACCPMK_01280. MetaNetX MNXR97838.
- ATP [cytosol] + Ethanesulfonate [periplasm] + H2O [cytosol] => ADP [cytosol] + Ethanesulfonate [cytosol] + H+ [cytosol] + Phosphate [cytosol]. Ethanesulfonate transport via ABC system (periplasm), no gene assigned. MetaNetX MNXR97977.
- Ethanol [periplasm] <=> Ethanol [cytosol]. Ethanol reversible transport via diffusion (periplasm), spontaneous (no gene). Rhea 35267, 35268; MetaNetX MNXR97980.
- D-Fructose 6-phosphate [periplasm] + 2 Phosphate [cytosol] => D-Fructose 6-phosphate [cytosol] + 2 Phosphate [periplasm]. Fructose-6-phosphate transport via phosphate antiport (periplasm), encoded by BBACCPMK_01943. MetaNetX MNXR99079.
- ATP [cytosol] + CoA [cytosol] + H+ [periplasm] + Isobutyrate [periplasm] => AMP [cytosol] + H+ [cytosol] + Isobutyryl-CoA [cytosol] + Diphosphate [cytosol]. Fatty-acid--CoA ligase (isobutanoate transport via vectoral Co-A coupling), no gene assigned. MetaNetX MNXR99199.
- 3-Methylbutanoic acid [periplasm] + ATP [cytosol] + CoA [cytosol] + H+ [periplasm] => AMP [cytosol] + H+ [cytosol] + Isovaleryl-CoA [cytosol] + Diphosphate [cytosol]. Fatty-acid--CoA ligase (isovalerate transport via vectoral Co-A coupling), no gene assigned. MetaNetX MNXR99202.
- ATP [cytosol] + CoA [cytosol] + H+ [periplasm] + Pentanoate [periplasm] => AMP [cytosol] + H+ [cytosol] + Diphosphate [cytosol] + Pentanoyl-CoA [cytosol]. Fatty-acid--CoA ligase (pentanoate / valerate transport via vectoral Co-A coupling), no gene assigned. MetaNetX MNXR99203.
- FAD [cytosol] => FAD [periplasm]. FAD transporter, periplasm, encoded by BBACCPMK_03575.
- Formaldehyde [periplasm] <=> Formaldehyde [cytosol]. Formaldehyde transport via diffusion (periplasm), spontaneous (no gene). MetaNetX MNXR99238.
- Iron (Fe3+) [periplasm] + GTP [cytosol] + H2O [cytosol] => Iron (Fe3+) [cytosol] + GDP [cytosol] + H+ [cytosol] + Phosphate [cytosol]. Iron (III) transport via ABC system (GTP) (periplasm), encoded by BBACCPMK_01153. MetaNetX MNXR99513.
- ATP [cytosol] + Enterochelin [cytosol] + H2O [cytosol] => ADP [cytosol] + Enterochelin [periplasm] + H+ [cytosol] + Phosphate [cytosol]. Enterochelin transport2 via ABC system periplasm, encoded by BBACCPMK_01468. MetaNetX MNXR99542.
- Enterochelin [cytosol] + H+ [periplasm] => Enterochelin [periplasm] + H+ [cytosol]. Enterochelin transport (secretion), encoded by BBACCPMK_01442. Rhea 29435, 29436; MetaNetX MNXR99550.
- FMN C17H19N4O9P [cytosol] => FMN C17H19N4O9P [periplasm]. FMN transporter, periplasm, encoded by BBACCPMK_03575.
- Fructoselysine [periplasm] + H+ [periplasm] => Fructoselysine [cytosol] + H+ [cytosol]. Fructoselysine transport via proton symport (periplasm), no gene assigned. MetaNetX MNXR99656.
- D-Fructuronate [periplasm] + H+ [periplasm] => D-Fructuronate [cytosol] + H+ [cytosol]. D-fructuronate transport via proton symport, reversible (periplasm), encoded by BBACCPMK_01582. Rhea 28871, 28872; MetaNetX MNXR99658.
- L-Fucose [periplasm] + H+ [periplasm] => L-Fucose [cytosol] + H+ [cytosol]. L-fucose transport via proton symport (periplasm), encoded by BBACCPMK_01605. MetaNetX MNXR99703.
- Fumarate [periplasm] + 2 H+ [periplasm] => Fumarate [cytosol] + 2 H+ [cytosol]. Fumarate transport via proton symport (2 H) (periplasm), encoded by BBACCPMK_00762. Rhea 29331, 29332; MetaNetX MNXR99711.
- Fumarate [periplasm] + 3 H+ [periplasm] => Fumarate [cytosol] + 3 H+ [cytosol]. Fumarate transport via proton symport (3 H) (periplasm), encoded by BBACCPMK_01783 or BBACCPMK_03059. MetaNetX MNXR99712.
- ATP [cytosol] + Sn-Glycero-3-phosphocholine [periplasm] + H2O [cytosol] => ADP [cytosol] + Sn-Glycero-3-phosphocholine [cytosol] + H+ [cytosol] + Phosphate [cytosol]. Sn-glycerol-3-phosphocholine transport via ABC system (periplasm), encoded by BBACCPMK_03287 or (BBACCPMK_00825 and BBACCPMK_00826 and BBACCPMK_00827 and BBACCPMK_00828). MetaNetX MNXR99873.
- ATP [cytosol] + Sn-Glycero-3-phosphoethanolamine [periplasm] + H2O [cytosol] => ADP [cytosol] + Sn-Glycero-3-phosphoethanolamine [cytosol] + H+ [cytosol] + Phosphate [cytosol]. Sn-glycerol-3-phosphoethanolamine transport via ABC system (periplasm), encoded by BBACCPMK_03287 or (BBACCPMK_00825 and BBACCPMK_00826 and BBACCPMK_00827 and BBACCPMK_00828). MetaNetX MNXR99883.
- ATP [cytosol] + Glycerophosphoglycerol [periplasm] + H2O [cytosol] => ADP [cytosol] + Glycerophosphoglycerol [cytosol] + H+ [cytosol] + Phosphate [cytosol]. Sn-glycerol-3-phosphoglycerol transport via ABC system (periplasm), encoded by BBACCPMK_03287 or (BBACCPMK_00825 and BBACCPMK_00826 and BBACCPMK_00827 and BBACCPMK_00828). MetaNetX MNXR99885.
- ATP [cytosol] + Sn-Glycero-3-phospho-1-inositol [periplasm] + H2O [cytosol] => ADP [cytosol] + Sn-Glycero-3-phospho-1-inositol [cytosol] + H+ [cytosol] + Phosphate [cytosol]. Sn-glycerol-3-phosphoethanolamine transport via ABC system (periplasm), encoded by BBACCPMK_03287 or (BBACCPMK_00825 and BBACCPMK_00826 and BBACCPMK_00827 and BBACCPMK_00828). MetaNetX MNXR99887.
- ATP [cytosol] + Glycerophosphoserine [periplasm] + H2O [cytosol] => ADP [cytosol] + Glycerophosphoserine [cytosol] + H+ [cytosol] + Phosphate [cytosol]. Sn-glycerol-3-phosphoserine transport via ABC system (periplasm), encoded by BBACCPMK_03287 or (BBACCPMK_00825 and BBACCPMK_00826 and BBACCPMK_00827 and BBACCPMK_00828). MetaNetX MNXR99892.
- D-Glucose 6-phosphate [periplasm] + 2 Phosphate [cytosol] => D-Glucose 6-phosphate [cytosol] + 2 Phosphate [periplasm]. Glucose-6-phosphate transport via phosphate antiport (periplasm), encoded by BBACCPMK_01943. MetaNetX MNXR99913.
- L-Galactonate [periplasm] + H+ [periplasm] => L-Galactonate [cytosol] + H+ [cytosol]. L-galactonate transport via proton symport (periplasm), encoded by BBACCPMK_01932. Rhea 28823, 28824; MetaNetX MNXR99958.
- D-Galactonate [periplasm] + H+ [periplasm] => D-Galactonate [cytosol] + H+ [cytosol]. D-galactonate transport via proton symport (periplasm), no gene assigned. Rhea 29835, 29836; MetaNetX MNXR99960.
- D-Galactarate [periplasm] + H+ [periplasm] => D-Galactarate [cytosol] + H+ [cytosol]. D-galactarte transport via proton symport, reversible (periplasm), encoded by BBACCPMK_00478. MetaNetX MNXR99962.
- D-Galacturonate [periplasm] + H+ [periplasm] => D-Galacturonate [cytosol] + H+ [cytosol]. D-galacturonate transport via proton symport, reversible (periplasm), encoded by BBACCPMK_00458 or BBACCPMK_01342 or BBACCPMK_03099 or (BBACCPMK_00404 and BBACCPMK_00406 and BBACCPMK_00408). MetaNetX MNXR100020.
- ATP [cytosol] + D-Galactose [periplasm] + H2O [cytosol] => ADP [cytosol] + D-Galactose [cytosol] + H+ [cytosol] + Phosphate [cytosol]. D-galactose transport via ABC system (periplasm) (EC 3.6.3.17), encoded by (BBACCPMK_03297 and BBACCPMK_03299) or (BBACCPMK_03297 and BBACCPMK_03298 and BBACCPMK_03299) or (BBACCPMK_03638 and BBACCPMK_03639 and BBACCPMK_03640) or (BBACCPMK_03638 and BBACCPMK_03640 and BBACCPMK_03641) or (BBACCPMK_03638 and BBACCPMK_03639 and BBACCPMK_03640 and BBACCPMK_03641). MetaNetX MNXR100023.
- D-Galactose [periplasm] + H+ [periplasm] => D-Galactose [cytosol] + H+ [cytosol]. D-galactose transport in via proton symport (periplasm), encoded by BBACCPMK_02398. Rhea 29019, 29020; MetaNetX MNXR100026.
- D-Glucosamine 6-phosphate [periplasm] + 2 Phosphate [cytosol] => D-Glucosamine 6-phosphate [cytosol] + 2 Phosphate [periplasm]. D-Glucosamine 6-phosphate transport via phosphate antiport (periplasm), encoded by BBACCPMK_01943. MetaNetX MNXR100032.